A KEGG organism pathway
Organism: Shewanella sp. MTB7 (Prokaryotes > Bacteria > other Gammaproteobacteria > Shewanella)
Projected from a reference pathway through KEGG orthologs, so not all of it need apply to this organism.
Only part of this genome's gene assignments is listed here.

## Reaction sequence 1 (genes listed for only part of it)
(1) Pantothenate => D-4'-Phosphopantothenate. ATP + Pantothenate <=> ADP + D-4'-Phosphopantothenate (R03018, EC 2.7.1.33). Catalysed by type I pantothenate kinase: coaA (HWQ47_26395).
(2) D-4'-Phosphopantothenate => (R)-4'-Phosphopantothenoyl-L-cysteine. Reaction R04230 or R04231.
(3) (R)-4'-Phosphopantothenoyl-L-cysteine => Pantetheine 4'-phosphate. Reaction R03269.
(4) Pantetheine 4'-phosphate <=> Dephospho-CoA. ATP + Pantetheine 4'-phosphate <=> Diphosphate + Dephospho-CoA (R03035, EC 2.7.7.3). Catalysed by pantetheine-phosphate adenylyltransferase: coaD (HWQ47_01115).
(5) Dephospho-CoA => CoA. ATP + Dephospho-CoA <=> ADP + CoA (R00130, EC 2.7.1.24). Catalysed by dephospho-CoA kinase: coaE (HWQ47_25130).

## Reaction sequence 2 (genes listed for only part of it)
(1) L-Valine <=> 3-Methyl-2-oxobutanoic acid. L-Valine + 2-Oxoglutarate <=> 3-Methyl-2-oxobutanoic acid + L-Glutamate (R01214, EC 2.6.1.42). Catalysed by branched-chain amino acid aminotransferase: HWQ47_02785.
(2) 3-Methyl-2-oxobutanoic acid => 2-Dehydropantoate. 5,10-Methylenetetrahydrofolate + 3-Methyl-2-oxobutanoic acid + H2O <=> Tetrahydrofolate + 2-Dehydropantoate (R01226, EC 2.1.2.11). Catalysed by 3-methyl-2-oxobutanoate hydroxymethyltransferase: panB (HWQ47_22230).
(3) 2-Dehydropantoate <=> (R)-Pantoate. Reaction R02472.
(4) New starting compound: L-Aspartate => beta-Alanine. L-Aspartate <=> beta-Alanine + CO2 (R00489, EC 4.1.1.11). Catalysed by aspartate 1-decarboxylase: panP (HWQ47_17510).
(5) (R)-Pantoate + beta-Alanine => Pantothenate. ATP + (R)-Pantoate + beta-Alanine <=> AMP + Diphosphate + Pantothenate (R02473, EC 6.3.2.1). Catalysed by pantoate--beta-alanine ligase: panC (HWQ47_22235).

## Further reactions
Pantetheine 4'-phosphate <=> Dephospho-CoA. Dephospho-CoA + H2O <=> Pantetheine 4'-phosphate + AMP (R03036, EC 3.6.1.9). Catalysed by nucleoside triphosphate diphosphatase: mazG (HWQ47_19155).
CoA + Apo-[acyl-carrier protein] => Acyl-carrier protein + Adenosine 3',5'-bisphosphate. CoA + Apo-[acyl-carrier protein] <=> Adenosine 3',5'-bisphosphate + Acyl-carrier protein (R01625, EC 2.7.8.7). Catalysed by holo-[acyl-carrier protein] synthase: acpS (HWQ47_07510).
Pyruvate => (S)-2-Acetolactate. (S)-2-Acetolactate + CO2 <=> 2 Pyruvate (R00226, EC 2.2.1.6). Catalysed by acetolactate synthase I/III small subunit: ilvN (HWQ47_10890); acetolactate synthase II small subunit: ilvM (HWQ47_02780).
(S)-2-Acetolactate => (R)-2,3-Dihydroxy-3-methylbutanoate. (R)-2,3-Dihydroxy-3-methylbutanoate + NADP+ <=> (S)-2-Acetolactate + NADPH + H+ (R04439, EC 1.1.1.86). Catalysed by ketol-acid reductoisomerase: ilvC (HWQ47_02770).
(R)-2,3-Dihydroxy-3-methylbutanoate => 3-Methyl-2-oxobutanoic acid. (R)-2,3-Dihydroxy-3-methylbutanoate <=> 3-Methyl-2-oxobutanoic acid + H2O (R04441, EC 4.2.1.9). Catalysed by dihydroxy-acid dehydratase: ilvD (HWQ47_02790).
5,6-Dihydrouracil => 3-Ureidopropionate. 5,6-Dihydrouracil + H2O <=> 3-Ureidopropionate (R02269, EC 3.5.2.2). Catalysed by dihydropyrimidinase: hydA (HWQ47_01010).
Pantetheine => Pantetheine 4'-phosphate. ATP + Pantetheine <=> ADP + Pantetheine 4'-phosphate (R02971, EC 2.7.1.33). Catalysed by type I pantothenate kinase: coaA.
N-((R)-Pantothenoyl)-L-cysteine => (R)-4'-Phosphopantothenoyl-L-cysteine. ATP + N-((R)-Pantothenoyl)-L-cysteine <=> ADP + (R)-4'-Phosphopantothenoyl-L-cysteine (R04391, EC 2.7.1.33). Catalysed by type I pantothenate kinase: coaA.

The pathway described above: Pantothenate and CoA biosynthesis - Shewanella sp. MTB7
KEGG pathway shem00770
Class: Metabolism > Metabolism of cofactors and vitamins

## Modules complete in this genome
Valine/isoleucine biosynthesis, pyruvate => valine / 2-oxobutanoate => isoleucine (M00019)
Coenzyme A biosynthesis, pantothenate => CoA (M00120)
